KBase model GCF_000025845.1: Lipopolysaccharide biosynthesis
Organism: Mycoplasma crocodyli MP145
16 reactions.
The model file names no subsystems; reactions are grouped by the subsystem or pathway that their identifiers have in BiGG, VMH, KEGG or MetaCyc, so a group may be only a fragment of its pathway.

1. D-glycero-beta-D-manno-heptose-7-phosphate aldose-ketose-isomerase (rxn03917_c0), EC 5.3.1.28
   Sedoheptulose7-phosphate -> D-Glycero-D-manno-heptose7-phosphate  (cytosol)
   KEGG R09768

2. ATP:D-glycero-beta-D-manno-heptose 7-phosphate 1-phosphotransferase (rxn03918_c0), EC 2.7.1.167
   ATP + D-Glycero-D-manno-heptose7-phosphate -> ADP + H+ + D-Glycero-D-manno-heptose1-7-bisphosphate  (cytosol)
   KEGG R05646

3. D-glycero-beta-D-manno-heptose 1,7-bisphosphate 7-phosphohydrolase (rxn03919_c0), EC 3.1.3.82
   H2O + D-Glycero-D-manno-heptose1-7-bisphosphate -> Phosphate + D-Glycero-D-manno-heptose1-phosphate  (cytosol)
   KEGG R05647

4. ATP:D-glycero-beta-D-manno-heptose 1-phosphate adenylyltransferase (rxn03916_c0), EC 2.7.7.70
   ATP + D-Glycero-D-manno-heptose1-phosphate -> PPi + ADP-D-glycero-D-manno-heptose  (cytosol)
   KEGG R05644

5. ADP-D-glycero-D-manno-heptose 6-epimerase (rxn03511_c0), EC 5.1.3.20
   ADP-D-glycero-D-manno-heptose -> ADP-L-glycero-D-manno-heptose  (cytosol)
   KEGG R05176

6. CTP:3-deoxy-D-manno-octulosonate cytidylyltransferase (rxn02405_c0), EC 2.7.7.38
   CTP + KDO -> PPi + H+ + CMP-KDO  (cytosol)
   KEGG R03351

7. CMP-3-deoxy-D-manno-oct-2-ulosonate:(KDO)-lipid IVA 3-deoxy-D-manno-oct-2-ulosonate transferase (rxn03439_c0), EC 2.4.99.13
   CMP-KDO + KDO-lipid IV(A) -> CMP + H+ + kdo2-lipid iva  (cytosol)
   KEGG R06285

8. Endotoxin Synthesis (lauroyl transferase) (rxn06865_c0), EC 2.3.1.-, 2.3.1.241
   kdo2-lipid iva + Dodecanoyl-ACP -> Lauroyl-KDO2-lipid IV(A) + ACP  (cytosol)
   KEGG R05146

9. Endotoxin Synthesis (myristoyl transferase) (rxn06848_c0), EC 2.3.1.-
   Lauroyl-KDO2-lipid IV(A) + Myristoyl-ACP -> kdo2-lipid a + ACP  (cytosol)
   KEGG R05075

10. CMP-3-deoxy-D-manno-oct-2-ulosonate:lipid IVA 3-deoxy-D-manno-oct-2-ulosonate transferase (rxn03182_c0), EC 2.4.99.12
   CMP-KDO + Lipid IV(A) -> CMP + H+ + KDO-lipid IV(A)  (cytosol)
   KEGG R04658

11. (R)-3-Hydroxytetradecanoly-[acyl-carrier-protein]:UDP-N-acetyl-glucosamine 3-O-(3-hydroxytetradecanoyl)transferase (rxn06729_c0), EC 2.3.1.129
   UDP-N-acetylglucosamine + H+ + HMA -> UDP-3-O-(beta-hydroxymyristoyl)-N-acetylglucosamine + ACP  (cytosol)
   KEGG R04567

12. UDP-3-O-[(3R)-3-hydroxymyristoyl]-N-acetylglucosamine amidohydrolase (rxn03146_c0), EC 3.5.1.108
   H2O + UDP-3-O-(beta-hydroxymyristoyl)-N-acetylglucosamine -> Acetate + UDP-3-O-(beta-hydroxymyristoyl)-D-glucosamine  (cytosol)
   KEGG R04587

13. (3R)-3-hydroxymyristoyl-[acyl-carrier protein]:UDP-3-O-[(3R)-3-hydroxymyristoyl]-alpha-D-glucosamine N-acetyltransferase (rxn06723_c0), EC 2.3.1.191
   UDP-3-O-(beta-hydroxymyristoyl)-D-glucosamine + HMA -> UDP-2,3-bis(3-hydroxytetradecanoyl)glucosamine + ACP  (cytosol)
   KEGG R04550

14. UDP-2,3-bis(3-hydroxytetradecanoyl)glucosamine:2,3-bis-(3-hydroxytetradecanoyl)-alpha-D-glucosaminyl-1-phosphate 2,3-bis(3-hydroxytetradecanoyl)-glucosaminyltransferase (rxn03159_c0), EC 2.4.1.182
   UDP-2,3-bis(3-hydroxytetradecanoyl)glucosamine + Lipid X -> UDP + Lipid A disaccharide  (cytosol)
   KEGG R04606

15. ATP:2,3,2',3'-tetrakis(3-hydroxytetradecanoyl)-D-glucosaminyl-beta-D-1,6-glucosaminyl-alpha-phosphate 4-O'-phosphotransferase (rxn03181_c0), EC 2.7.1.130
   ATP + Lipid A disaccharide -> ADP + H+ + Lipid IV(A)  (cytosol)
   KEGG R04657

16. UDP-2,3-bis[(3R)-3-hydroxymyristoyl]-alpha-D-glucosamine 2,3-bis[(3R)-3-hydroxymyristoyl]-beta-D-glucosaminyl 1-phosphate phosphohydrolase (rxn03130_c0), EC 3.6.1.54
   H2O + UDP-2,3-bis(3-hydroxytetradecanoyl)glucosamine -> 2 H+ + UMP + Lipid X  (cytosol)
   KEGG R04549